Ubiquinone and other terpenoid-quinone biosynthesis in Lacticaseibacillus manihotivorans DSM 13343 = JCM 12514
Subsystem of Lactobacillus manihotivorans DSM 13343 = JCM 12514 (Tjmoutinho/Lactobacillus), a genome-scale metabolic model of Lacticaseibacillus manihotivorans DSM 13343 = JCM 12514. It holds 7 reactions and 4 genes.
The model file names no subsystems; reactions are grouped by the subsystem or pathway that their identifiers have in BiGG, VMH, KEGG or MetaCyc, so a group may be only a fragment of its pathway.

1. L-Tyrosine:2-oxoglutarate aminotransferase (rxn00527_c), EC 2.6.1.1, 2.6.1.5, 2.6.1.57
   2-Oxoglutarate + L-Tyrosine ⇌ L-Glutamate + p-hydroxyphenylpyruvate  (cytosol)
   Genes: (1423769_._4_._peg_._181 or 1423769_._4_._peg_._2159 or 1423769_._4_._peg_._2638) or 1423769_._4_._peg_._1906

2. rxn03397_c, EC 2.1.1.201
   S-Adenosyl-L-methionine + 2-Octaprenyl-6-methoxy-1,4-benzoquinone → S-Adenosyl-homocysteine + H+ + 2-Octaprenyl-3-methyl-6-methoxy-1,4-benzoquinone  (cytosol)

3. 2-Octaprenyl-3-methyl-6-methoxy-1,4-benzoquinone ,NADPH2:oxygen oxidoreductase (rxn04139_c), EC 1.14.13.-
   NADPH + O2 + H+ + 2-Octaprenyl-3-methyl-6-methoxy-1,4-benzoquinone → H2O + NADP + 2-Octaprenyl-3-methyl-5-hydroxy-6-methoxy-1,4-benzoquinone  (cytosol)

4. 3-demethylubiquinone-9 3-o-methyltransferase (rxn11946_c), EC 2.1.1.64
   S-Adenosyl-L-methionine + 2-Octaprenyl-3-methyl-5-hydroxy-6-methoxy-1,4-benzoquinone → S-Adenosyl-homocysteine + H+ + Ubiquinone-8  (cytosol)

5. S-adenosyl-L-methionine:3-(all-trans-octaprenyl)benzene-1,2-diol 2-O-methyltransferase (rxn03395_c), EC 2.1.1.222
   S-Adenosyl-L-methionine + 2-Octaprenyl-6-hydroxyphenol → S-Adenosyl-homocysteine + H+ + 2-Octaprenyl-6-methoxyphenol  (cytosol)

6. all-trans-octaprenyl-diphosphate:4-hydroxybenzoate 3-octaprenyltransferase (rxn03893_c), EC 2.5.1.-, 2.5.1.39
   4-Hydroxybenzoate + Farnesylfarnesylgeraniol → PPi + H+ + 3-Octaprenyl-4-hydroxybenzoate  (cytosol)

7. 3-octaprenyl-4-hydroxybenzoate carboxy-lyase (rxn03393_c), EC 4.1.1.-
   H+ + 3-Octaprenyl-4-hydroxybenzoate → CO2 + 2-Octaprenylphenol  (cytosol)